One subsystem of Path2Models BMID000000140891, a genome-scale metabolic model of Akkermansia muciniphila (strain ATCC BAA-835): 1 reaction and 1 gene.
The model assigns no subsystems; reactions are grouped by the KEGG pathway of their KEGG reaction, so a group may be only a fragment of its pathway. Arrows are two-way because the pipeline did not curate directions.

reaction | equation | compartment | EC | gene rule | PMID
chorismate hydroxymutase | chorismate(2-) ⇌ isochorismate(2-) | intracellular | 5.4.4.2, 5.4.99.6 | Amuc_1871 | -

Subsystem: Biosynthesis of siderophore group nonribosomal peptides